# Pentose and glucuronate interconversions - Mycobacterium intracellulare subsp. chimaera
KEGG pathway mchi00040
Organism: Mycobacterium intracellulare subsp. chimaera (Prokaryotes > Bacteria > Actinomycetota > Mycobacterium)
Genes are placed on KEGG's reference pathway by orthology. The organism may not use every step.
Class: Metabolism > Carbohydrate metabolism

[Reactions]
* UDP-glucose <=> UDP-glucuronate. UDP-glucose + H2O + 2 NAD+ <=> UDP-glucuronate + 2 NADH + 2 H+ (R00286, EC 1.1.1.22). Catalysed by UDPglucose 6-dehydrogenase: AN480_16215, AN480_24605.
* Xylitol <=> D-Xylulose. Xylitol + NAD+ <=> D-Xylulose + NADH + H+ (R01896, EC 1.1.1.14). Catalysed by L-iditol 2-dehydrogenase: AN480_09710, AN480_25680.
* D-Xylulose <=> D-Xylulose 5-phosphate. ATP + D-Xylulose <=> ADP + D-Xylulose 5-phosphate (R01639, EC 2.7.1.17). Catalysed by xylulokinase: AN480_22565, AN480_24665.
* D-Glucose 1-phosphate => UDP-glucose. UTP + D-Glucose 1-phosphate <=> Diphosphate + UDP-glucose (R00289, EC 2.7.7.9). Catalysed by UTP--glucose-1-phosphate uridylyltransferase: AN480_06020.
* D-Ribulose 5-phosphate <=> D-Xylulose 5-phosphate (R01529, EC 5.1.3.1). Catalysed by ribulose-phosphate 3-epimerase: AN480_28520, AN480_28555, AN480_16880.
* D-Ribulose 1-phosphate <=> Glycerone phosphate + Glycolaldehyde (R12696, EC 4.1.2.17). Catalysed by L-fuculose-phosphate aldolase: AN480_17215, AN480_22575.
